One subsystem of Lactobacillus paralimentarius DSM 13961 = JCM 10707 (Tjmoutinho/Lactobacillus), a genome-scale metabolic model of Companilactobacillus paralimentarius: 3 reactions and 3 genes.
The model file names no subsystems; reactions are grouped by the subsystem or pathway that their identifiers have in BiGG, VMH, KEGG or MetaCyc, so a group may be only a fragment of its pathway.

1. (S)-malate hydro-lyase (fumarate-forming), EC 4.2.1.2
   L-Malate <-> H2O + Fumarate  (cytosol)
   Genes: 1423765_._3_._peg_._885

2. 3-Carboxy-1-hydroxypropyl-ThPP:lipoamde, EC 1.2.4.2
   Lipoamide + 3-Carboxy-1-hydroxypropyl-ThPP <-> TPP + S-Succinyldihydrolipoamide  (cytosol)
   Genes: 1423765_._3_._peg_._2332 or 1423765_._3_._peg_._2333

3. 2-Oxoglutarate:Thiamin diphosphate 2-oxidoreductase(decarboxylating, EC 1.2.4.2
   2-Oxoglutarate + TPP + H+ -> CO2 + 3-Carboxy-1-hydroxypropyl-ThPP  (cytosol)
   Genes: 1423765_._3_._peg_._2332 or 1423765_._3_._peg_._2333

Genes: 1423765_._3_._peg_._2332, 1423765_._3_._peg_._2333, 1423765_._3_._peg_._885

Subsystem: Citrate cycle (TCA cycle)